One subsystem of Path2Models BMID000000141389, a genome-scale metabolic model of Desulfurispirillum indicum (strain ATCC BAA-1389 / S5): 1 reaction and 1 gene.
The model assigns no subsystems; reactions are grouped by the KEGG pathway of their KEGG reaction, so a group may be only a fragment of its pathway. Arrows are two-way because the pipeline did not curate directions.

1. R06891, EC 1.1.1.-
   H(+) + NADH(2-) + 4'-hydroxyacetophenone ⇌ 4-(1-hydroxyethyl)phenol + NAD(+)  (intracellular)
   Genes: Selin_1204

Subsystem: Bisphenol degradation